One subsystem of AGORA 1.03 Campylobacter concisus 13826, a genome-scale metabolic model of Campylobacter concisus 13826: 21 reactions and 16 genes.

- Acetyl-CoA + D-Glucosamine 1-phosphate -> N-Acetyl-D-glucosamine 1-phosphate + CoA + H+ in the cytosol. glucosamine-1-phosphate N-acetyltransferase (EC 2.3.1.157, 2.3.1.4), encoded by 6666666.58931.peg.765.
- ATP + Ammonium + Undecaprenyl-diphospho-N-acetylmuramoyl-(N-acetylglucosamine)-L-alanyl-D-glutamyl-L-lysyl-D-alanyl-D-alanine -> ADP + H+ + phosphate + Undecaprenyl-diphospho-N-acetylmuramoyl-(N-acetylglucosamine)-L-alanyl-D-glutaminyl-L-lysyl-D-alanyl-D-alanine in the cytosol. glutamine synthetase (uaaAgld) (EC 6.3.1.2), encoded by 6666666.58931.peg.1206.
- Glycerol 3-phosphate + fa6coa,Iso-C16:0 CoA Isohexadecanoyl-CoA <-> 1-hexadecanoyl-sn-glycerol 3-phosphate + CoA in the cytosol. Hexadecanoyl(palmitoyl)-glycerol-3-phosphate O-acyltransferase, encoded by 6666666.58931.peg.450 and 6666666.58931.peg.455.
- D-Glucosamine 1-phosphate <-> D-Glucosamine 6-phosphate in the cytosol. phosphoglucosamine mutase (EC 5.4.2.10), encoded by 6666666.58931.peg.791 or 6666666.58931.peg.87.
- Glycerol 3-phosphate + Stearoyl-CoA (n-C18:0CoA) -> 1-octadecanoyl-sn-glycerol 3-phosphate + CoA in the cytosol. Stearoyl-glycerol-3-phosphate O-acyltransferase, encoded by 6666666.58931.peg.450 and 6666666.58931.peg.455.
- Glycerol 3-phosphate + Tetradecanoyl-CoA (n-C14:0CoA) <-> 1-tetradecanoyl-sn-glycerol 3-phosphate + CoA in the cytosol. Tetradecanoyl-CoA(myristoyl)-glycerol-3-phosphate O-acyltransferase, encoded by 6666666.58931.peg.450 and 6666666.58931.peg.455.
- dTDP-4-dehydro-6-deoxy-alpha-D-glucose(2-) -> dTDP-4-dehydro-6-deoxy-L-mannose(2-) in the cytosol. DTDP-4-Dehydrorhamnose 3, 5-Epimerase (EC 5.1.3.13), no gene assigned.
- H+ + NADPH + UDP-N-acetyl-3-O-(1-carboxyvinyl)-D-glucosamine -> NADP+ + UDP-N-acetylmuramate in the cytosol. UDP-N-acetylenolpyruvoylglucosamine reductase (EC 1.3.1.98), encoded by 6666666.58931.peg.1839.
- L-alanine + ATP + UDP-N-acetylmuramate -> ADP + H+ + phosphate + UDP-N-acetylmuramoyl-L-alanine in the cytosol. UDP-N-acetylmuramoyl-L-alanine synthetase (EC 6.3.2.8), encoded by 6666666.58931.peg.1726.
- ATP + D-Glutamate + UDP-N-acetylmuramoyl-L-alanine -> ADP + H+ + phosphate + UDP-N-acetylmuramoyl-L-alanyl-D-glutamate in the cytosol. UDP-N-acetylmuramoyl-L-alanyl-D-glutamate synthetase (EC 6.3.2.9), encoded by 6666666.58931.peg.1632.
- meso-2,6-Diaminoheptanedioate + ATP + UDP-N-acetylmuramoyl-L-alanyl-D-glutamate -> ADP + H+ + phosphate + UDP-N-acetylmuramoyl-L-alanyl-D-gamma-glutamyl-meso-2,6-diaminopimelate in the cytosol. UDP-N-acetylmuramoyl-L-alanyl-D-glutamyl-meso-2,6-diaminopimelate synthetase (EC 6.3.2.13), encoded by 6666666.58931.peg.1946.
- D-Alanyl-D-alanine + ATP + UDP-N-acetylmuramoyl-L-alanyl-D-gamma-glutamyl-meso-2,6-diaminopimelate -> ADP + H+ + phosphate + UDP-N-acetylmuramoyl-L-alanyl-D-glutamyl-meso-2,6-diaminopimeloyl-D-alanyl-D-alanine in the cytosol. UDP-N-acetylmuramoyl-L-alanyl-D-glutamyl-meso-2,6-diaminopimeloyl-D-alanyl-D-alanine synthetase (EC 6.3.2.10), encoded by 6666666.58931.peg.1108.
- Undecaprenyl phosphate + UDP-N-acetylmuramoyl-L-alanyl-D-glutamyl-meso-2,6-diaminopimeloyl-D-alanyl-D-alanine -> Undecaprenyl-diphospho-N-acetylmuramoyl-L-alanyl-D-glutamyl-meso-2,6-diaminopimeloyl-D-alanyl-D-alanine + UMP in the cytosol. phospho-N-acetylmuramoyl-pentapeptide-transferase (meso-2,6-diaminopimelate) (EC 2.7.8.13), encoded by 6666666.58931.peg.1630.
- UDP-N-acetyl-alpha-D-glucosamine(2-) + Undecaprenyl-diphospho-N-acetylmuramoyl-L-alanyl-D-glutamyl-meso-2,6-diaminopimeloyl-D-alanyl-D-alanine -> H+ + Undecaprenyl-diphospho-N-acetylmuramoyl-(N-acetylglucosamine)-L-ala-D-glu-meso-2,6-diaminopimeloyl-D-ala-D-ala + UDP in the cytosol. UDP-N-acetylglucosamine-N-acetylmuramyl-(pentapeptide)pyrophosphoryl-undecaprenol N-acetylglucosamine transferase (EC 2.4.1.227), encoded by 6666666.58931.peg.1031.
- ATP + Ammonium + Undecaprenyl-diphospho-N-acetylmuramoyl-(N-acetylglucosamine)-L-ala-D-glu-meso-2,6-diaminopimeloyl-D-ala-D-ala -> ADP + H+ + phosphate + Undecaprenyl-diphospho-N-acetylmuramoyl-(N-acetylglucosamine)-L-alanyl-D-glutaminyl-meso-2,6-diaminopimeloyl-D-alanyl-D-alanine in the cytosol. glutamine synthetase (uaagmda) (EC 6.3.1.2), encoded by 6666666.58931.peg.1206.
- Peptidoglycan polymer (n-1 subunits) + H+ + Undecaprenyl-diphospho-N-acetylmuramoyl-(N-acetylglucosamine)-L-ala-D-glu-meso-2,6-diaminopimeloyl-D-ala-D-ala -> Peptidoglycan polymer (n subunits) + CO2 + Undecaprenyl diphosphate in the cytosol. Peptidoglycan subunit synthesis, encoded by 6666666.58931.peg.1281.
- H2O + Undecaprenyl diphosphate -> H+ + phosphate + Undecaprenyl phosphate in the cytosol. undecaprenyl-diphosphatase, encoded by 6666666.58931.peg.1940.
- UDP-N-acetylmuramoyl-L-alanyl-gamma-D-glutamyl-L-lysyl-D-alanyl-D-alanine + Undecaprenyl phosphate -> Undecaprenyl-diphospho-N-acetylmuramoyl-L-alanyl-gamma-D-glutamyl-L-lysyl-D-alanyl-D-alanine + UMP in the cytosol. phospho-N-acetylmuramoyl-pentapeptide-transferase (gamma-glutamate) (EC 2.7.8.13), encoded by 6666666.58931.peg.1630.
- Undecaprenyl-diphospho-N-acetylmuramoyl-L-alanyl-gamma-D-glutamyl-L-lysyl-D-alanyl-D-alanine + UDP-N-acetyl-alpha-D-glucosamine(2-) -> H+ + Undecaprenyl-diphospho-N-acetylmuramoyl-(N-acetylglucosamine)-L-alanyl-gamma-D-glutamyl-L-lysyl-D-alanyl-D-alanine + UDP in the cytosol. UDP-N-acetylglucosamine-N-acetylmuramyl-(pentapeptide)pyrophosphoryl-undecaprenol N-acetylglucosamine transferase (EC 2.4.1.227), encoded by 6666666.58931.peg.1031.
- ATP + Ammonium + Undecaprenyl-diphospho-N-acetylmuramoyl-(N-acetylglucosamine)-L-alanyl-gamma-D-glutamyl-L-lysyl-D-alanyl-D-alanine -> ADP + H+ + phosphate + Undecaprenyl-diphospho-N-acetylmuramoyl-(N-acetylglucosamine)-L-alanyl-D-isoglutaminyl-L-lysyl-D-alanyl-D-alanine in the cytosol. glutamine synthetase (uaaGgla) (EC 6.3.1.2, 6.3.5.-), encoded by 6666666.58931.peg.1206.
- 2-Octaprenyl-6-methoxy-1,4-benzoquinone + S-Adenosyl-L-methionine -> 2-Octaprenyl-3-methyl-6-methoxy-1,4-benzoquinone + S-Adenosyl-L-homocysteine + H+ in the cytosol. URFGTT (EC 2.1.1.163, 2.1.1.201), encoded by 6666666.58931.peg.625.

Subsystem: Cell wall biosynthesis